Pathway: Microbial metabolism in diverse environments - Ketogulonicigenium robustum (part 2 of 2)
KEGG pathway kro01120
Organism: Ketogulonicigenium robustum (Prokaryotes > Bacteria > Alphaproteobacteria > Ketogulonicigenium)
Projected from a reference pathway through KEGG orthologs, so not all of it need apply to this organism.

Further reactions
Succinate semialdehyde <=> Succinate. Succinate semialdehyde + NAD+ + H2O <=> Succinate + NADH + H+ (R00713, EC 1.2.1.16). Catalysed by succinate-semialdehyde dehydrogenase / glutarate-semialdehyde dehydrogenase: gabD.
Succinate semialdehyde <=> Succinate. Succinate semialdehyde + NADP+ + H2O <=> Succinate + NADPH + H+ (R00714, EC 1.2.1.16, 1.2.1.79). Catalysed by succinate-semialdehyde dehydrogenase / glutarate-semialdehyde dehydrogenase: gabD.
L-Glutamate <=> L-Glutamine. 2 L-Glutamate + NADP+ <=> L-Glutamine + 2-Oxoglutarate + NADPH + H+ (R00114, EC 1.4.1.13). Catalysed by glutamate synthase (NADPH) large chain: gltB; glutamate synthase (NADPH) small chain: gltD.
2-Oxoglutarate <=> Succinyl-CoA. 2-Oxoglutarate + CoA + NAD+ <=> Succinyl-CoA + CO2 + NADH + H+ (R08549, EC 1.2.1.105). Catalysed by 2-oxoglutarate dehydrogenase E1 component: sucA (BVG79_00128); dihydrolipoyl dehydrogenase: lpdA, pdhD; 2-oxoglutarate dehydrogenase E2 component (dihydrolipoamide succinyltransferase): sucB (BVG79_00127).
4-Aminobutanoate <=> Succinate semialdehyde. 4-Aminobutanoate + Pyruvate <=> Succinate semialdehyde + L-Alanine (R10178, EC 2.6.1.96). Catalysed by 4-aminobutyrate---pyruvate transaminase: BVG79_00677.
L-Glutamate <=> L-Glutamyl-tRNA(Glu). tRNA(Glu) + L-Glutamate + ATP <=> L-Glutamyl-tRNA(Glu) + Diphosphate + AMP (R05578, EC 6.1.1.17). Catalysed by glutamyl-tRNA synthetase: gltX (BVG79_00657), gltX (BVG79_01711).
5-Aminolevulinate <=> Porphobilinogen. 2 5-Aminolevulinate <=> Porphobilinogen + 2 H2O (R00036, EC 4.2.1.24). Catalysed by porphobilinogen synthase: hemB (BVG79_00834).
Porphobilinogen <=> Hydroxymethylbilane. 4 Porphobilinogen + H2O <=> Hydroxymethylbilane + 4 Ammonia (R00084, EC 2.5.1.61). Catalysed by hydroxymethylbilane synthase: hemC (BVG79_00701).
Hydroxymethylbilane <=> Uroporphyrinogen III. Hydroxymethylbilane <=> Uroporphyrinogen III + H2O (R03165, EC 4.2.1.75). Catalysed by uroporphyrinogen-III synthase: hemD (BVG79_02281).
3-Phospho-D-glycerate <=> 3-Phosphonooxypyruvate. 3-Phospho-D-glycerate + NAD+ <=> 3-Phosphonooxypyruvate + NADH + H+ (R01513, EC 1.1.1.95). Catalysed by D-3-phosphoglycerate dehydrogenase / 2-oxoglutarate reductase: serA (BVG79_00015).
D-Ribose 5-phosphate <=> 5-Phospho-alpha-D-ribose 1-diphosphate. ATP + D-Ribose 5-phosphate <=> AMP + 5-Phospho-alpha-D-ribose 1-diphosphate (R01049, EC 2.7.6.1). Catalysed by ribose-phosphate pyrophosphokinase: prsA (BVG79_00720).
D-Lysine <=> 6-Amino-2-oxohexanoate. D-Lysine + 2-Oxo acid <=> 6-Amino-2-oxohexanoate + D-Amino acid (R02851, EC 2.6.1.21). Catalysed by D-alanine transaminase: dat (BVG79_00221).
L-Serine <=> O-Acetyl-L-serine. L-Serine + Acetyl-CoA <=> O-Acetyl-L-serine + CoA (R00586, EC 2.3.1.30). Catalysed by serine O-acetyltransferase: cysE (BVG79_00931).
Hydrogen sulfide + O-Acetyl-L-serine <=> Acetate + L-Cysteine. O-Acetyl-L-serine + Hydrogen sulfide <=> L-Cysteine + Acetate (R00897, EC 2.5.1.47). Catalysed by cysteine synthase: cysK (BVG79_01351).
L-Serine <=> 5,10-Methylenetetrahydromethanopterin. L-Serine + 5,6,7,8-Tetrahydromethanopterin <=> 5,10-Methylenetetrahydromethanopterin + Glycine + H2O (R09099, EC 2.1.2.1). Catalysed by glycine hydroxymethyltransferase: glyA.
2-Phospho-D-glycerate <=> 3-Phospho-D-glycerate (R01518, EC 5.4.2.12). Catalysed by 2,3-bisphosphoglycerate-independent phosphoglycerate mutase: gpmI (BVG79_02235).
alpha-D-Glucose 6-phosphate <=> beta-D-Fructose 6-phosphate (R02740, EC 5.3.1.9). Catalysed by glucose-6-phosphate isomerase: pgi.
3-Fumarylpyruvate <=> Fumarate + Pyruvate. 3-Fumarylpyruvate + H2O <=> Fumarate + Pyruvate (R01085, EC 3.7.1.20). Catalysed by fumarylpyruvate hydrolase: nagK (BVG79_01473).
3,4-Dihydroxybenzoate <=> 3-Carboxy-cis,cis-muconate. 3,4-Dihydroxybenzoate + Oxygen <=> 3-Carboxy-cis,cis-muconate (R01631, EC 1.13.11.3). Catalysed by protocatechuate 3,4-dioxygenase, alpha subunit: pcaG (BVG79_01943); protocatechuate 3,4-dioxygenase, beta subunit: pcaH (BVG79_01944).
4-Hydroxybenzoate <=> 3,4-Dihydroxybenzoate. 4-Hydroxybenzoate + Oxygen + NADPH + H+ <=> 3,4-Dihydroxybenzoate + NADP+ + H2O (R01298, EC 1.14.13.2). Catalysed by p-hydroxybenzoate 3-monooxygenase: pobA (BVG79_01939).
2,3-Dihydroxytoluene <=> 2-Hydroxy-6-keto-2,4-heptadienoate. 2,3-Dihydroxytoluene + Oxygen <=> 2-Hydroxy-6-keto-2,4-heptadienoate (R04089, EC 1.13.11.2). Catalysed by catechol 2,3-dioxygenase: catE.
S-(Hydroxymethyl)glutathione <=> S-Formylglutathione. S-(Hydroxymethyl)glutathione + NAD+ <=> S-Formylglutathione + NADH + H+ (R06983, EC 1.1.1.284). Catalysed by S-(hydroxymethyl)glutathione dehydrogenase / alcohol dehydrogenase: adhC (BVG79_00155).
S-Formylglutathione <=> Formate. S-Formylglutathione + H2O <=> Formate + Glutathione (R00527, EC 3.1.2.12). Catalysed by S-formylglutathione hydrolase: fghA (BVG79_00154).
D-Gluconic acid <=> 6-Phospho-D-gluconate. ATP + D-Gluconic acid <=> ADP + 6-Phospho-D-gluconate (R01737, EC 2.7.1.12). Catalysed by gluconokinase: idnK (BVG79_p1000072).
D-Gluconic acid <=> 2-Keto-D-gluconic acid. D-Gluconic acid + FAD <=> 2-Keto-D-gluconic acid + FADH2 (R01741, EC 1.1.99.3). Catalysed by gluconate 2-dehydrogenase alpha chain: BVG79_01955, BVG79_p1000167; gluconate 2-dehydrogenase gamma chain: BVG79_01956, BVG79_p1000165.
L-Aspartate 4-semialdehyde <=> (2S,4S)-4-Hydroxy-2,3,4,5-tetrahydrodipicolinate. L-Aspartate 4-semialdehyde + Pyruvate <=> (2S,4S)-4-Hydroxy-2,3,4,5-tetrahydrodipicolinate + H2O (R10147, EC 4.3.3.7). Catalysed by 4-hydroxy-tetrahydrodipicolinate synthase: dapA (BVG79_00335).
Xanthine <=> Urate. Xanthine + NAD+ + H2O <=> Urate + NADH + H+ (R02103, EC 1.17.1.4). Catalysed by xanthine dehydrogenase small subunit: xdhA (BVG79_00280); xanthine dehydrogenase large subunit: xdhB (BVG79_00279).
5-Hydroxyisourate <=> 5-Hydroxy-2-oxo-4-ureido-2,5-dihydro-1H-imidazole-5-carboxylate. 5-Hydroxyisourate + H2O <=> 5-Hydroxy-2-oxo-4-ureido-2,5-dihydro-1H-imidazole-5-carboxylate (R06601, EC 3.5.2.17). Catalysed by 5-hydroxyisourate hydrolase: uraH (BVG79_00759).
(S)-Allantoin <=> Allantoate. (S)-Allantoin + H2O <=> Allantoate (R02425, EC 3.5.2.5). Catalysed by allantoinase: pdaA (BVG79_00758).
Urea <=> HCO3- + Ammonia. Urea + 2 H2O <=> HCO3- + 2 Ammonia (R13420, EC 3.5.1.5). Catalysed by urease subunit alpha: ureC (BVG79_00669); urease subunit beta: ureB (BVG79_00668); urease subunit gamma: ureA (BVG79_00667).
Ammonia <=> L-Glutamine. ATP + L-Glutamate + Ammonia <=> ADP + Orthophosphate + L-Glutamine (R00253, EC 6.3.1.2). Catalysed by glutamine synthetase: glnA (BVG79_00548), glnA (BVG79_00550), glnA (BVG79_01859).
(S)-Ureidoglycine <=> (S)-Ureidoglycolate. (S)-Ureidoglycine + H2O <=> (S)-Ureidoglycolate + Ammonia (R05554, EC 3.5.3.26). Catalysed by (S)-ureidoglycine aminohydrolase: ylbA (BVG79_00757).
Urate <=> 5-Hydroxyisourate. Urate + NADH + H+ + Oxygen <=> 5-Hydroxyisourate + NAD+ + H2O (R09514, EC 1.14.13.113). Catalysed by FAD-dependent urate hydroxylase: BVG79_01729; FAD-dependent urate hydroxylase: BVG79_00076, BVG79_01387, BVG79_01910.
3'-Phosphoadenylyl sulfate <=> Adenylyl sulfate. 3'-Phosphoadenylyl sulfate + H2O <=> Adenylyl sulfate + Orthophosphate (R00508, EC 3.1.3.7). Catalysed by 3'(2'), 5'-bisphosphate nucleotidase: cysQ (BVG79_02302).
O-Succinyl-L-homoserine + Hydrogen sulfide <=> L-Homocysteine + Succinate (R01288, EC 2.5.1.-). Catalysed by O-succinylhomoserine sulfhydrylase: metZ (BVG79_00813).
3-Oxoadipate <=> 3-Oxoadipyl-CoA. Succinyl-CoA + 3-Oxoadipate <=> Succinate + 3-Oxoadipyl-CoA (R02990, EC 2.8.3.6). Catalysed by 3-oxoadipate CoA-transferase, alpha subunit: scoA (BVG79_01949); 3-oxoadipate CoA-transferase, beta subunit: scoB (BVG79_01948).
Thiosulfate <=> Sulfite. Thiosulfate + Cyanide ion <=> Sulfite + Thiocyanate (R01931, EC 2.8.1.1). Catalysed by thiosulfate/3-mercaptopyruvate sulfurtransferase: sseA (BVG79_00056), sseA (BVG79_00082), sseA (BVG79_00329), sseA (BVG79_02158), sseA (BVG79_p1000126).
D-Glucose 1-phosphate <=> UDP-glucose. UTP + D-Glucose 1-phosphate <=> Diphosphate + UDP-glucose (R00289, EC 2.7.7.9). Catalysed by UTP--glucose-1-phosphate uridylyltransferase: galU (BVG79_02300).
UDP-glucose <=> UDP-glucuronate. UDP-glucose + H2O + 2 NAD+ <=> UDP-glucuronate + 2 NADH + 2 H+ (R00286, EC 1.1.1.22). Catalysed by UDPglucose 6-dehydrogenase: ugd (BVG79_01517).
O-Phospho-L-serine <=> L-Serine. O-Phospho-L-serine + H2O <=> L-Serine + Orthophosphate (R00582, EC 3.1.3.3). Catalysed by phosphoserine phosphatase: serB (BVG79_02457).
(R)-Lactate <=> Pyruvate. (R)-Lactate + NAD+ <=> Pyruvate + NADH + H+ (R00704, EC 1.1.1.28). Catalysed by D-lactate dehydrogenase (quinone): dld (BVG79_00539).
Ethanol <=> Acetaldehyde. Ethanol + NAD+ <=> Acetaldehyde + NADH + H+ (R00754, EC 1.1.1.1). Catalysed by S-(hydroxymethyl)glutathione dehydrogenase / alcohol dehydrogenase: adhC.
D-Fructose 1-phosphate <=> Glycerone phosphate. D-Fructose 1-phosphate <=> Glycerone phosphate + D-Glyceraldehyde (R02568, EC 4.1.2.13). Catalysed by fructose-bisphosphate aldolase, class I: fbaB.
beta-D-Glucose <=> beta-D-Glucose 6-phosphate. ATP + beta-D-Glucose <=> ADP + beta-D-Glucose 6-phosphate (R01600, EC 2.7.1.2). Catalysed by glucokinase: glk (BVG79_01432).
alpha-D-Glucose <=> alpha-D-Glucose 6-phosphate. ATP + alpha-D-Glucose <=> ADP + alpha-D-Glucose 6-phosphate (R01786, EC 2.7.1.2). Catalysed by glucokinase: glk.
D-Glucose 1-phosphate <=> alpha-D-Glucose 6-phosphate (R00959, EC 5.4.2.2). Catalysed by phosphoglucomutase: pgm (BVG79_01472).
Pyridoxamine <=> Pyridoxal. Pyridoxamine + H2O + Oxygen <=> Pyridoxal + Ammonia + Hydrogen peroxide (R01710, EC 1.4.3.5). Catalysed by pyridoxamine 5'-phosphate oxidase: pdxH (BVG79_00873).
Pyridoxine <=> Pyridoxal. Pyridoxine + Oxygen <=> Pyridoxal + Hydrogen peroxide (R01711, EC 1.4.3.5). Catalysed by pyridoxamine 5'-phosphate oxidase: pdxH.
O-Phospho-L-homoserine <=> L-Threonine. O-Phospho-L-homoserine + H2O <=> L-Threonine + Orthophosphate (R01466, EC 4.2.3.1). Catalysed by threonine synthase: thrC (BVG79_00570).
L-Threonine <=> Glycine. L-Threonine <=> Glycine + Acetaldehyde (R00751, EC 4.1.2.48). Catalysed by threonine aldolase: ltaE (BVG79_00721).
L-Homoserine <=> L-Aspartate 4-semialdehyde. L-Homoserine + NAD+ <=> L-Aspartate 4-semialdehyde + NADH + H+ (R01773, EC 1.1.1.3). Catalysed by homoserine dehydrogenase: BVG79_02113.
L-Homoserine <=> L-Aspartate 4-semialdehyde. L-Homoserine + NADP+ <=> L-Aspartate 4-semialdehyde + NADPH + H+ (R01775, EC 1.1.1.3). Catalysed by homoserine dehydrogenase: BVG79_02113.
L-Homoserine <=> O-Succinyl-L-homoserine. Succinyl-CoA + L-Homoserine <=> CoA + O-Succinyl-L-homoserine (R01777, EC 2.3.1.46). Catalysed by homoserine O-succinyltransferase/O-acetyltransferase: metA (BVG79_01402).
L-Rhamnonate <=> 2-Dehydro-3-deoxy-L-rhamnonate. L-Rhamnonate <=> 2-Dehydro-3-deoxy-L-rhamnonate + H2O (R03774, EC 4.2.1.90). Catalysed by L-rhamnonate dehydratase: yfaW (BVG79_p1000087).
2-Dehydro-3-deoxy-L-rhamnonate <=> 2,4-Diketo-3-deoxy-L-fuconate. 2-Dehydro-3-deoxy-L-rhamnonate + NAD+ <=> 2,4-Diketo-3-deoxy-L-fuconate + NADH + H+ (R11339, EC 1.1.1.401). Catalysed by 2-dehydro-3-deoxy-L-rhamnonate dehydrogenase (NAD+): fabG (BVG79_p1000086).
2,4-Diketo-3-deoxy-L-fuconate <=> (S)-Lactate. 2,4-Diketo-3-deoxy-L-fuconate + H2O <=> (S)-Lactate + Pyruvate (R10691, EC 3.7.1.26). Catalysed by 2,4-didehydro-3-deoxy-L-rhamnonate hydrolase: BVG79_p1000085.
N-Succinyl-LL-2,6-diaminoheptanedioate <=> LL-2,6-Diaminoheptanedioate. N-Succinyl-LL-2,6-diaminoheptanedioate + H2O <=> Succinate + LL-2,6-Diaminoheptanedioate (R02734, EC 3.5.1.18). Catalysed by succinyl-diaminopimelate desuccinylase: dapE (BVG79_02242).
LL-2,6-Diaminoheptanedioate <=> meso-2,6-Diaminoheptanedioate (R02735, EC 5.1.1.7). Catalysed by diaminopimelate epimerase: dapF (BVG79_00174).
meso-2,6-Diaminoheptanedioate <=> L-Lysine. meso-2,6-Diaminoheptanedioate <=> L-Lysine + CO2 (R00451, EC 4.1.1.20). Catalysed by diaminopimelate decarboxylase: lysA (BVG79_00406).
2-Carboxy-2,5-dihydro-5-oxofuran-2-acetate <=> 3-Carboxy-cis,cis-muconate (R03307, EC 5.5.1.2). Catalysed by 3-carboxy-cis,cis-muconate cycloisomerase: purB (BVG79_01942).
2-Carboxy-2,5-dihydro-5-oxofuran-2-acetate <=> 2-Oxo-2,3-dihydrofuran-5-acetate. 2-Carboxy-2,5-dihydro-5-oxofuran-2-acetate <=> 2-Oxo-2,3-dihydrofuran-5-acetate + CO2 (R03470, EC 4.1.1.44). Catalysed by 4-carboxymuconolactone decarboxylase: pcaC (BVG79_01945).
4-Hydroxyphenylglyoxylate <=> 4-Hydroxybenzaldehyde. 4-Hydroxyphenylglyoxylate <=> 4-Hydroxybenzaldehyde + CO2 (R02672, EC 4.1.1.7). Catalysed by benzoylformate decarboxylase: mdlC (BVG79_01898).
O-Phospho-L-serine <=> 3-Phosphonooxypyruvate. O-Phospho-L-serine + 2-Oxoglutarate <=> 3-Phosphonooxypyruvate + L-Glutamate (R04173, EC 2.6.1.52). Catalysed by phosphoserine aminotransferase: serC (BVG79_00014).
2,3,4,5-Tetrahydrodipicolinate <=> (2S,4S)-4-Hydroxy-2,3,4,5-tetrahydrodipicolinate. 2,3,4,5-Tetrahydrodipicolinate + NAD+ + H2O <=> (2S,4S)-4-Hydroxy-2,3,4,5-tetrahydrodipicolinate + NADH + H+ (R04198, EC 1.17.1.8). Catalysed by 4-hydroxy-tetrahydrodipicolinate reductase: dapB (BVG79_02435).
2,3,4,5-Tetrahydrodipicolinate <=> (2S,4S)-4-Hydroxy-2,3,4,5-tetrahydrodipicolinate. 2,3,4,5-Tetrahydrodipicolinate + NADP+ + H2O <=> (2S,4S)-4-Hydroxy-2,3,4,5-tetrahydrodipicolinate + NADPH + H+ (R04199, EC 1.17.1.8). Catalysed by 4-hydroxy-tetrahydrodipicolinate reductase: dapB.
2,3,4,5-Tetrahydrodipicolinate <=> N-Succinyl-2-L-amino-6-oxoheptanedioate. Succinyl-CoA + 2,3,4,5-Tetrahydrodipicolinate + H2O <=> CoA + N-Succinyl-2-L-amino-6-oxoheptanedioate (R04365, EC 2.3.1.117). Catalysed by 2,3,4,5-tetrahydropyridine-2,6-dicarboxylate N-succinyltransferase: dapD (BVG79_02245).
N-Succinyl-LL-2,6-diaminoheptanedioate <=> N-Succinyl-2-L-amino-6-oxoheptanedioate. N-Succinyl-LL-2,6-diaminoheptanedioate + 2-Oxoglutarate <=> N-Succinyl-2-L-amino-6-oxoheptanedioate + L-Glutamate (R04475, EC 2.6.1.17). Catalysed by acetylornithine/N-succinyldiaminopimelate aminotransferase: argD (BVG79_01795).
3-Sulfocatechol <=> 2-Hydroxymuconate. 3-Sulfocatechol + Oxygen + H2O <=> 2-Hydroxymuconate + Sulfite (R07795, EC 1.13.11.2). Catalysed by catechol 2,3-dioxygenase: catE.
Ethanol <=> Acetaldehyde. Ethanol + 2 Ferricytochrome c <=> 2 Ferrocytochrome c + Acetaldehyde + 2 H+ (R05198, EC 1.1.2.8). Catalysed by alcohol dehydrogenase (cytochrome c): BVG79_02251, BVG79_p1000164.
2-Chloroethanol <=> Chloroacetaldehyde. 2-Chloroethanol + 2 Ferricytochrome c <=> Chloroacetaldehyde + 2 Ferrocytochrome c + 2 H+ (R05285, EC 1.1.2.8). Catalysed by alcohol dehydrogenase (cytochrome c): BVG79_02251, BVG79_p1000164.
Chloroacetaldehyde <=> Chloroacetic acid. Chloroacetaldehyde + NAD+ + H2O <=> Chloroacetic acid + NADH + H+ (R05286, EC 1.2.1.3). Catalysed by aldehyde dehydrogenase (NAD+): BVG79_01997, BVG79_02045.
trans-3-Chloro-2-propene-1-ol <=> trans-3-Chloroallyl aldehyde. trans-3-Chloro-2-propene-1-ol + NAD+ <=> trans-3-Chloroallyl aldehyde + NADH + H+ (R05233, EC 1.1.1.1). Catalysed by S-(hydroxymethyl)glutathione dehydrogenase / alcohol dehydrogenase: adhC.
trans-3-Chloroallyl aldehyde <=> trans-3-Chloroacrylic acid. trans-3-Chloroallyl aldehyde + H2O <=> trans-3-Chloroacrylic acid + 2 H+ (R05237, EC 1.2.1.3). Catalysed by aldehyde dehydrogenase (NAD+): BVG79_01997, BVG79_02045.
cis-3-Chloro-2-propene-1-ol <=> cis-3-Chloroallyl aldehyde. cis-3-Chloro-2-propene-1-ol + NAD+ <=> cis-3-Chloroallyl aldehyde + NADH + H+ (R05234, EC 1.1.1.1). Catalysed by S-(hydroxymethyl)glutathione dehydrogenase / alcohol dehydrogenase: adhC.
cis-3-Chloroallyl aldehyde <=> cis-3-Chloroacrylic acid. cis-3-Chloroallyl aldehyde + H2O <=> cis-3-Chloroacrylic acid + 2 H+ (R05238, EC 1.2.1.3). Catalysed by aldehyde dehydrogenase (NAD+): BVG79_01997, BVG79_02045.
3-Vinylcatechol <=> 2-Hydroxy-6-oxoocta-2,4,7-trienoate. 3-Vinylcatechol + Oxygen <=> 2-Hydroxy-6-oxoocta-2,4,7-trienoate (R05404, EC 1.13.11.2). Catalysed by catechol 2,3-dioxygenase: catE.
Phenylpropanoate <=> cis-3-(Carboxy-ethyl)-3,5-cyclo-hexadiene-1,2-diol. Phenylpropanoate + Oxygen + NADH + H+ <=> cis-3-(Carboxy-ethyl)-3,5-cyclo-hexadiene-1,2-diol + NAD+ (R06782, EC 1.14.12.19). Catalysed by 3-phenylpropionate/trans-cinnamate dioxygenase ferredoxin reductase component: hcaD.
4-Chlorocatechol <=> 5-Chloro-2-hydroxymuconic semialdehyde. 4-Chlorocatechol + Oxygen <=> 5-Chloro-2-hydroxymuconic semialdehyde (R05406, EC 1.13.11.2). Catalysed by catechol 2,3-dioxygenase: catE.
1-Hydroxymethylnaphthalene <=> 1-Naphthaldehyde. 1-Hydroxymethylnaphthalene + NAD+ <=> 1-Naphthaldehyde + NADH + H+ (R06917, EC 1.1.1.1). Catalysed by S-(hydroxymethyl)glutathione dehydrogenase / alcohol dehydrogenase: adhC.
(2-Naphthyl)methanol <=> 2-Naphthaldehyde. (2-Naphthyl)methanol + NAD+ <=> 2-Naphthaldehyde + NADH + H+ (R06927, EC 1.1.1.1). Catalysed by S-(hydroxymethyl)glutathione dehydrogenase / alcohol dehydrogenase: adhC.
alpha-Oxo-benzeneacetic acid <=> Benzaldehyde. alpha-Oxo-benzeneacetic acid <=> Benzaldehyde + CO2 (R01764, EC 4.1.1.7). Catalysed by benzoylformate decarboxylase: mdlC.
Trinitrotoluene <=> 4-Hydroxylamino-2,6-dinitrotoluene. Trinitrotoluene + 2 NADPH + 2 H+ <=> 4-Hydroxylamino-2,6-dinitrotoluene + 2 NADP+ + H2O (R08014, EC 1.-.-.-). Catalysed by N-ethylmaleimide reductase: nemA (BVG79_02311).
Trinitrotoluene <=> 4-Hydroxylamino-2,6-dinitrotoluene. Trinitrotoluene + 2 NADH + 2 H+ <=> 4-Hydroxylamino-2,6-dinitrotoluene + 2 NAD+ + H2O (R08017, EC 1.-.-.-). Catalysed by N-ethylmaleimide reductase: nemA.
Trinitrotoluene <=> 2-Hydroxylamino-4,6-dinitrotoluene. Trinitrotoluene + 2 NADH + 2 H+ <=> 2-Hydroxylamino-4,6-dinitrotoluene + 2 NAD+ + H2O (R08042, EC 1.-.-.-). Catalysed by N-ethylmaleimide reductase: nemA.
Oxamate <=> Ammonia + Oxalate. Oxamate + H2O <=> Oxalate + Ammonia (R11617, EC 3.5.1.126). Catalysed by oxamate amidohydrolase: ggt (BVG79_01383).

Other genes on the map
fdx (BVG79_00616): ferredoxin, 2Fe-2S [K04755]

Modules complete in this genome
Pentose phosphate pathway (Pentose phosphate cycle) (M00004)
Pentose phosphate pathway, oxidative phase, glucose-6P => ribulose-5P (M00006)
Pentose phosphate pathway, non-oxidative phase, fructose-6P => ribose-5P (M00007)
Entner-Doudoroff pathway, glucose-6P => glyceraldehyde-3P + pyruvate (M00008)
CAM (Crassulacean acid metabolism), light (M00169)
